One subsystem of AGORA2 Streptococcus pneumoniae 1974M1 LZD, a genome-scale metabolic model of Streptococcus pneumoniae 1974M1 LZD, version 2.01: 92 reactions and 3 genes.

- 10-methyl-undecanoyl-ACP + proton + Malonyl-[acyl-carrier protein] => 12-methyl-3-oxo-tridecanoyl-ACP + acyl carrier protein + Carbon dioxide in the cytosol. 10-methyl-undecanoyl-ACPmalonyl-[acyl-carrier-protein] C-acyltransferase (decarboxylating) (EC 2.3.1.41), encoded by KQW_RS0101605 and KQW_RS0101630. MetaNetX MNXR47572.
- 12-methyl-3-oxo-tridecanoyl-ACP + proton + Nicotinamide adenine dinucleotide phosphate - reduced <=> 12-methyl-3-hydroxy-tridecanoyl-ACP + Nicotinamide adenine dinucleotide phosphate in the cytosol. 12-methyl-3-oxo-tridecanoyl-ACPNADP+ oxidoreductase (EC 1.1.1.100), encoded by KQW_RS0101625. MetaNetX MNXR27700.
- 12-methyl-tridecanoyl-ACP + proton + Malonyl-[acyl-carrier protein] => 14-methyl-3-oxo-pentadecanoyl-ACP + acyl carrier protein + Carbon dioxide in the cytosol. 12-methyl-tridecanoyl-ACPmalonyl-[acyl-carrier-protein] C-acyltransferase (decarboxylating) (EC 2.3.1.41), encoded by KQW_RS0101630 and KQW_RS0101605. MetaNetX MNXR47573.
- 14-methyl-3-oxo-pentadecanoyl-ACP + proton + Nicotinamide adenine dinucleotide phosphate - reduced <=> 14-methyl-3-hydroxy-pentadecanoyl-ACP + Nicotinamide adenine dinucleotide phosphate in the cytosol. 14-methyl-3-oxo-pentadecanoyl-ACPNADP+ oxidoreductase (EC 1.1.1.100), encoded by KQW_RS0101625. MetaNetX MNXR27704.
- 2-methylpropionyl-ACP,isobutyryl-ACP + proton + Malonyl-[acyl-carrier protein] => 4-methyl-3-oxo-pentanoyl-ACP + acyl carrier protein + Carbon dioxide in the cytosol. 2-methylpropionyl-ACPmalonyl-[acyl-carrier-protein] C-acyltransferase (decarboxylating) (EC 2.3.1.41), encoded by KQW_RS0101605 and KQW_RS0101630. MetaNetX MNXR47568.
- 4-methyl-3-oxo-pentanoyl-ACP + proton + Nicotinamide adenine dinucleotide phosphate - reduced <=> 4-methyl-3-hydroxy-pentanoyl-ACP + Nicotinamide adenine dinucleotide phosphate in the cytosol. 4-methyl-3-oxo-pentanoyl-ACPNADP+ oxidoreductase (EC 1.1.1.100), encoded by KQW_RS0101625. MetaNetX MNXR27684.
- 3-methylbutanoyl-ACP,isovaleryl-ACP + proton + Malonyl-[acyl-carrier protein] => 5-methyl-3-oxo-hexanoyl-ACP + acyl carrier protein + Carbon dioxide in the cytosol. 3-methylbutanoyl-ACPmalonyl-[acyl-carrier-protein] C-acyltransferase (decarboxylating) (EC 2.3.1.41), encoded by KQW_RS0101605 and KQW_RS0101630. MetaNetX MNXR47561.
- 5-methyl-3-oxo-hexanoyl-ACP + proton + Nicotinamide adenine dinucleotide phosphate - reduced <=> 5-methyl-3-hydroxy-hexanoyl-ACP + Nicotinamide adenine dinucleotide phosphate in the cytosol. 5-methyl-3-oxo-hexanoyl-ACPNADP+ oxidoreductase (EC 1.1.1.100), encoded by KQW_RS0101625. MetaNetX MNXR27659.
- 5-methyl-3-hydroxy-hexanoyl-ACP => 5-methyl-trans-hex-2-enoyl-ACP + Water in the cytosol. 5-methyl-3-hydroxy-hexanoyl-ACP hydro-lyase (EC 4.2.1.59), no gene assigned. MetaNetX MNXR27660.
- 5-methyl-trans-hex-2-enoyl-ACP + proton + Nicotinamide adenine dinucleotide phosphate - reduced => 5-methyl-hexanoyl-ACP + Nicotinamide adenine dinucleotide phosphate in the cytosol. 5mthex2eACP[c][e]:nad[c]P+ oxidoreductase (A-specific) (EC 1.3.1.10), no gene assigned. MetaNetX MNXR27661.
- 5-methyl-hexanoyl-ACP + proton + Malonyl-[acyl-carrier protein] => 7-methyl-3-oxo-octanoyl-ACP + acyl carrier protein + Carbon dioxide in the cytosol. 5-methyl-hexanoyl-ACPmalonyl-[acyl-carrier-protein] C-acyltransferase (decarboxylating) (EC 2.3.1.41), encoded by KQW_RS0101605 and KQW_RS0101630. MetaNetX MNXR47562.
- 7-methyl-3-oxo-octanoyl-ACP + proton + Nicotinamide adenine dinucleotide phosphate - reduced <=> 7-methyl-3-hydroxy-octanoyl-ACP + Nicotinamide adenine dinucleotide phosphate in the cytosol. 7-methyl-3-oxo-octanoyl-ACPNADP+ oxidoreductase (EC 1.1.1.100), encoded by KQW_RS0101625. MetaNetX MNXR27663.
- 7-methyl-3-hydroxy-octanoyl-ACP => 7-methyl-trans-oct-2-enoyl-ACP + Water in the cytosol. 7-methyl-3-hydroxy-octanoyl-ACP hydro-lyase (EC 4.2.1.59), no gene assigned. MetaNetX MNXR27664.
- 7-methyl-trans-oct-2-enoyl-ACP + proton + Nicotinamide adenine dinucleotide phosphate - reduced => 7-methyl-octanoyl-ACP + Nicotinamide adenine dinucleotide phosphate in the cytosol. 7mtoct2eACP[c][e]:nad[c]P+ oxidoreductase (A-specific) (EC 1.3.1.10), no gene assigned. MetaNetX MNXR27665.
- 7-methyl-octanoyl-ACP + proton + Malonyl-[acyl-carrier protein] => 9-methyl-3-oxo-decanoyl-ACP + acyl carrier protein + Carbon dioxide in the cytosol. 7-methyl-octanoyl-ACPmalonyl-[acyl-carrier-protein] C-acyltransferase (decarboxylating) (EC 2.3.1.41), encoded by KQW_RS0101630 and KQW_RS0101605. MetaNetX MNXR47563.
- 9-methyl-3-oxo-decanoyl-ACP + proton + Nicotinamide adenine dinucleotide phosphate - reduced <=> 9-methyl-3-hydroxy-decanoyl-ACP + Nicotinamide adenine dinucleotide phosphate in the cytosol. 9-methyl-3-oxo-decanoyl-ACPNADP+ oxidoreductase (EC 1.1.1.100), encoded by KQW_RS0101625. MetaNetX MNXR27667.
- 9-methyl-3-hydroxy-decanoyl-ACP => 9-methyl-trans-dec-2-enoyl-ACP + Water in the cytosol. 9-methyl-3-hydroxy-decanoyl-ACP hydro-lyase (EC 4.2.1.59), no gene assigned. MetaNetX MNXR27668.
- 9-methyl-trans-dec-2-enoyl-ACP + proton + Nicotinamide adenine dinucleotide - reduced => 9-methyl-decanoyl-ACP + Nicotinamide adenine dinucleotide in the cytosol. 9-methyl-trans-dec-2-enoyl-ACPNAD+ oxidoreductase (A-specific) (EC 1.3.1.9), no gene assigned. MetaNetX MNXR27715.
- 9-methyl-decanoyl-ACP + proton + Malonyl-[acyl-carrier protein] => 11-methyl-3-oxo-dodecanoyl-ACP + acyl carrier protein + Carbon dioxide in the cytosol. 9-methyl-decanoyl-ACPmalonyl-[acyl-carrier-protein] C-acyltransferase (decarboxylating) (EC 2.3.1.41), encoded by KQW_RS0101630 and KQW_RS0101605. MetaNetX MNXR47564.
- 11-methyl-3-oxo-dodecanoyl-ACP + proton + Nicotinamide adenine dinucleotide phosphate - reduced <=> 11-methyl-3-hydroxy-dodecanoyl-ACP + Nicotinamide adenine dinucleotide phosphate in the cytosol. 11-methyl-3-oxo-dodecanoyl-ACPNADP+ oxidoreductase (EC 1.1.1.100), encoded by KQW_RS0101625. MetaNetX MNXR27671.
- 11-methyl-3-hydroxy-dodecanoyl-ACP => 11-methyl-trans-dodec-2-enoyl-ACP + Water in the cytosol. 11-methyl-3-hydroxy-dodecanoyl-ACP hydro-lyase (EC 4.2.1.59), no gene assigned. MetaNetX MNXR27672.
- 11-methyl-trans-dodec-2-enoyl-ACP + proton + Nicotinamide adenine dinucleotide - reduced => 11-methyl-dodecanoyl-ACP + Nicotinamide adenine dinucleotide in the cytosol. 11-methyl-trans-dodec-2-enoyl-ACPNAD+ oxidoreductase (A-specific) (EC 1.3.1.9), no gene assigned. MetaNetX MNXR27716.
- 11-methyl-dodecanoyl-ACP + proton + Malonyl-[acyl-carrier protein] => 13-methyl-3-oxo-tetra-decanoyl-ACP + acyl carrier protein + Carbon dioxide in the cytosol. 11-methyl-dodecanoyl-ACPmalonyl-[acyl-carrier-protein] C-acyltransferase (decarboxylating) (EC 2.3.1.41), encoded by KQW_RS0101630 and KQW_RS0101605. MetaNetX MNXR47565.
- 13-methyl-3-oxo-tetra-decanoyl-ACP + proton + Nicotinamide adenine dinucleotide phosphate - reduced <=> 13-methyl-3-hydroxy-tetra-decanoyl-ACP + Nicotinamide adenine dinucleotide phosphate in the cytosol. 13-methyl-3-oxo-tetra-decanoyl-ACPNADP+ oxidoreductase (EC 1.1.1.100), encoded by KQW_RS0101625. MetaNetX MNXR27675.
- 13-methyl-3-hydroxy-tetra-decanoyl-ACP => 13-methyl-trans-tetra-dec-2-enoyl-ACP + Water in the cytosol. 13-methyl-3-hydroxy-tetra-decanoyl-ACP hydro-lyase (EC 4.2.1.59), no gene assigned. MetaNetX MNXR27676.
- 13-methyl-trans-tetra-dec-2-enoyl-ACP + proton + Nicotinamide adenine dinucleotide - reduced => 13-methyl-tetra-decanoyl-ACP + Nicotinamide adenine dinucleotide in the cytosol. 13-methyl-trans-tetra-dec-2-enoyl-ACPNAD+ oxidoreductase (A-specific) (EC 1.3.1.9), no gene assigned. MetaNetX MNXR27717.
- 13-methyl-tetra-decanoyl-ACP + proton + Malonyl-[acyl-carrier protein] => 15-methyl-3-oxo-hexa-decanoyl-ACP + acyl carrier protein + Carbon dioxide in the cytosol. 13-methyl-tetra-decanoyl-ACPmalonyl-[acyl-carrier-protein] C-acyltransferase (decarboxylating) (EC 2.3.1.41), encoded by KQW_RS0101630 and KQW_RS0101605. MetaNetX MNXR47566.
- 15-methyl-3-oxo-hexa-decanoyl-ACP + proton + Nicotinamide adenine dinucleotide phosphate - reduced <=> 15-methyl-3-hydroxy-hexa-decanoyl-ACP + Nicotinamide adenine dinucleotide phosphate in the cytosol. 15-methyl-3-oxo-hexa-decanoyl-ACPNADP+ oxidoreductase (EC 1.1.1.100), encoded by KQW_RS0101625. MetaNetX MNXR27679.
- 15-methyl-3-hydroxy-hexa-decanoyl-ACP => 15-methyl-trans-hexa-dec-2-enoyl-ACP + Water in the cytosol. 15-methyl-3-hydroxy-hexa-decanoyl-ACP hydro-lyase (EC 4.2.1.59), no gene assigned. MetaNetX MNXR27680.
- 15-methyl-trans-hexa-dec-2-enoyl-ACP + proton + Nicotinamide adenine dinucleotide phosphate - reduced => 15-methyl-hexa-decanoyl-ACP + Nicotinamide adenine dinucleotide phosphate in the cytosol. 15mtpalm2eACP[c][e]:nad[c]P+ oxidoreductase (A-specific) (EC 1.3.1.10), no gene assigned. MetaNetX MNXR27681.
- 2-methylbutanoyl-ACP,2-methylbutyryl-ACP + proton + Malonyl-[acyl-carrier protein] => 4-methyl-3-oxo-hexanoyl-ACP + acyl carrier protein + Carbon dioxide in the cytosol. 4-methyl-3-oxo-hexanoyl-ACPmalonyl-[acyl-carrier-protein] C-acyltransferase (decarboxylating) (EC 2.3.1.41), encoded by KQW_RS0101630 and KQW_RS0101605. MetaNetX MNXR47554.
- 4-methyl-3-oxo-hexanoyl-ACP + proton + Nicotinamide adenine dinucleotide phosphate - reduced <=> 4-methyl-3-hydroxy-hexanoyl-ACP + Nicotinamide adenine dinucleotide phosphate in the cytosol. 4-methyl-3-oxo-hexanoyl-ACPNADP+ oxidoreductase (EC 1.1.1.100), encoded by KQW_RS0101625. MetaNetX MNXR27634.
- 4-methyl-3-hydroxy-hexanoyl-ACP => 4-methyl-trans-hex-2-enoyl-ACP + Water in the cytosol. 4-methyl-3-hydroxy-hexanoyl-ACP hydro-lyase (EC 4.2.1.59), no gene assigned. MetaNetX MNXR27635.
- 4-methyl-trans-hex-2-enoyl-ACP + proton + Nicotinamide adenine dinucleotide phosphate - reduced => 4-methyl-hexanoyl-ACP + Nicotinamide adenine dinucleotide phosphate in the cytosol. 4mthex2eACP[c][e]:nad[c]P+ oxidoreductase (A-specific) (EC 1.3.1.10), no gene assigned. MetaNetX MNXR27636.
- 4-methyl-hexanoyl-ACP + proton + Malonyl-[acyl-carrier protein] => 6-methyl-3-oxo-octanoyl-ACP + acyl carrier protein + Carbon dioxide in the cytosol. 4-methyl-hexanoyl-ACPmalonyl-[acyl-carrier-protein] C-acyltransferase (decarboxylating) (EC 2.3.1.41), encoded by KQW_RS0101605 and KQW_RS0101630. MetaNetX MNXR47555.
- 6-methyl-3-oxo-octanoyl-ACP + proton + Nicotinamide adenine dinucleotide phosphate - reduced <=> 6-methyl-3-hydroxy-octanoyl-ACP + Nicotinamide adenine dinucleotide phosphate in the cytosol. 6-methyl-3-oxo-octanoyl-ACPNADP+ oxidoreductase (EC 1.1.1.100), encoded by KQW_RS0101625. MetaNetX MNXR27638.
- 6-methyl-3-hydroxy-octanoyl-ACP => 6-methyl-trans-oct-2-enoyl-ACP + Water in the cytosol. 6-methyl-3-hydroxy-octanoyl-ACP hydro-lyase (EC 4.2.1.59), no gene assigned. MetaNetX MNXR27639.
- 6-methyl-trans-oct-2-enoyl-ACP + proton + Nicotinamide adenine dinucleotide - reduced => 6-methyl-octanoyl-ACP + Nicotinamide adenine dinucleotide in the cytosol. 6-methyl-trans-oct-2-enoyl-ACPNAD+ oxidoreductase (A-specific) (EC 1.3.1.9), no gene assigned. MetaNetX MNXR27708.
- 6-methyl-octanoyl-ACP + proton + Malonyl-[acyl-carrier protein] => 8-methyl-3-oxo-decanoyl-ACP + acyl carrier protein + Carbon dioxide in the cytosol. 6-methyl-octanoyl-ACPmalonyl-[acyl-carrier-protein] C-acyltransferase (decarboxylating) (EC 2.3.1.41), encoded by KQW_RS0101630 and KQW_RS0101605. MetaNetX MNXR47556.
- 8-methyl-3-oxo-decanoyl-ACP + proton + Nicotinamide adenine dinucleotide phosphate - reduced <=> 8-methyl-3-hydroxy-decanoyl-ACP + Nicotinamide adenine dinucleotide phosphate in the cytosol. 8-methyl-3-oxo-decanoyl-ACPNADP+ oxidoreductase (EC 1.1.1.100), encoded by KQW_RS0101625. MetaNetX MNXR27642.
- 8-methyl-3-hydroxy-decanoyl-ACP => 8-methyl-trans-dec-2-enoyl-ACP + Water in the cytosol. 8-methyl-3-hydroxy-decanoyl-ACP hydro-lyase (EC 4.2.1.59), no gene assigned. MetaNetX MNXR27643.
- 8-methyl-trans-dec-2-enoyl-ACP + proton + Nicotinamide adenine dinucleotide - reduced => 8-methyl-decanoyl-ACP + Nicotinamide adenine dinucleotide in the cytosol. 8-methyl-trans-dec-2-enoyl-ACPNAD+ oxidoreductase (A-specific) (EC 1.3.1.9), no gene assigned. MetaNetX MNXR27709.
- 8-methyl-decanoyl-ACP + proton + Malonyl-[acyl-carrier protein] => 10-methyl-3-oxo-dodecanoyl-ACP + acyl carrier protein + Carbon dioxide in the cytosol. 8-methyl-decanoyl-ACPmalonyl-[acyl-carrier-protein] C-acyltransferase (decarboxylating) (EC 2.3.1.41), encoded by KQW_RS0101630 and KQW_RS0101605. MetaNetX MNXR47557.
- 10-methyl-3-oxo-dodecanoyl-ACP + proton + Nicotinamide adenine dinucleotide phosphate - reduced <=> 10-methyl-3-hydroxy-dodecanoyl-ACP + Nicotinamide adenine dinucleotide phosphate in the cytosol. 10-methyl-3-oxo-dodecanoyl-ACPNADP+ oxidoreductase (EC 1.1.1.100), encoded by KQW_RS0101625. MetaNetX MNXR27646.
- 10-methyl-3-hydroxy-dodecanoyl-ACP => 10-methyl-trans-dodec-2-enoyl-ACP + Water in the cytosol. 10-methyl-3-hydroxy-dodecanoyl-ACP hydro-lyase (EC 4.2.1.59), no gene assigned. MetaNetX MNXR27647.
- 10-methyl-trans-dodec-2-enoyl-ACP + proton + Nicotinamide adenine dinucleotide phosphate - reduced => 10-methyl-dodecanoyl-ACP + Nicotinamide adenine dinucleotide phosphate in the cytosol. 10mtddec2eACP[c][e]:nad[c]P+ oxidoreductase (A-specific) (EC 1.3.1.10), no gene assigned. MetaNetX MNXR27648.
- 10-methyl-dodecanoyl-ACP + proton + Malonyl-[acyl-carrier protein] => 12-methyl-3-oxo-tetra-decanoyl-ACP + acyl carrier protein + Carbon dioxide in the cytosol. 10-methyl-dodecanoyl-ACPmalonyl-[acyl-carrier-protein] C-acyltransferase (decarboxylating) (EC 2.3.1.41), encoded by KQW_RS0101630 and KQW_RS0101605. MetaNetX MNXR47558.
- 12-methyl-3-oxo-tetra-decanoyl-ACP + proton + Nicotinamide adenine dinucleotide phosphate - reduced <=> 12-methyl-3-hydroxy-tetra-decanoyl-ACP + Nicotinamide adenine dinucleotide phosphate in the cytosol. 12-methyl-3-oxo-tetra-decanoyl-ACPNADP+ oxidoreductase (EC 1.1.1.100), encoded by KQW_RS0101625. MetaNetX MNXR27650.
- 12-methyl-3-hydroxy-tetra-decanoyl-ACP => 12-methyl-trans-tetra-dec-2-enoyl-ACP + Water in the cytosol. 12-methyl-3-hydroxy-tetra-decanoyl-ACP hydro-lyase (EC 4.2.1.59), no gene assigned. MetaNetX MNXR27651.
- 12-methyl-trans-tetra-dec-2-enoyl-ACP + proton + Nicotinamide adenine dinucleotide - reduced => 12-methyl-tetra-decanoyl-ACP + Nicotinamide adenine dinucleotide in the cytosol. 12-methyl-trans-tetra-dec-2-enoyl-ACPNAD+ oxidoreductase (A-specific) (EC 1.3.1.9), no gene assigned. MetaNetX MNXR27711.
- 12-methyl-tetra-decanoyl-ACP + proton + Malonyl-[acyl-carrier protein] => 14-methyl-3-oxo-hexa-decanoyl-ACP + acyl carrier protein + Carbon dioxide in the cytosol. 12-methyl-tetra-decanoyl-ACPmalonyl-[acyl-carrier-protein] C-acyltransferase (decarboxylating) (EC 2.3.1.41), encoded by KQW_RS0101605 and KQW_RS0101630. MetaNetX MNXR47559.
- 14-methyl-3-oxo-hexa-decanoyl-ACP + proton + Nicotinamide adenine dinucleotide phosphate - reduced <=> 14-methyl-3-hydroxy-hexa-decanoyl-ACP + Nicotinamide adenine dinucleotide phosphate in the cytosol. 14-methyl-3-oxo-hexa-decanoyl-ACPNADP+ oxidoreductase (EC 1.1.1.100), encoded by KQW_RS0101625. MetaNetX MNXR27654.
- 14-methyl-3-hydroxy-hexa-decanoyl-ACP => 14-methyl-trans-hexa-dec-2-enoyl-ACP + Water in the cytosol. 14-methyl-3-hydroxy-hexa-decanoyl-ACP hydro-lyase (EC 4.2.1.59), no gene assigned. MetaNetX MNXR27655.
- 14-methyl-trans-hexa-dec-2-enoyl-ACP + proton + Nicotinamide adenine dinucleotide phosphate - reduced => 14-methyl-hexa-decanoyl-ACP + Nicotinamide adenine dinucleotide phosphate in the cytosol. 14mtpalm2eACP[c][e]:nad[c]P+ oxidoreductase (A-specific) (EC 1.3.1.10), no gene assigned. MetaNetX MNXR27656.
- 4-methyl-pentanoyl-ACP + proton + Malonyl-[acyl-carrier protein] => 6-methyl-3-oxo-heptanoyl-ACP + acyl carrier protein + Carbon dioxide in the cytosol. 4-methyl-pentanoyl-ACPmalonyl-[acyl-carrier-protein] C-acyltransferase (decarboxylating) (EC 2.3.1.41), encoded by KQW_RS0101630 and KQW_RS0101605. MetaNetX MNXR47569.
- 6-methyl-3-oxo-heptanoyl-ACP + proton + Nicotinamide adenine dinucleotide phosphate - reduced <=> 6-methyl-3-hydroxy-heptanoyl-ACP + Nicotinamide adenine dinucleotide phosphate in the cytosol. 6-methyl-3-oxo-heptanoyl-ACPNADP+ oxidoreductase (EC 1.1.1.100), encoded by KQW_RS0101625. MetaNetX MNXR27688.
- 6-methyl-heptanoyl-ACP + proton + Malonyl-[acyl-carrier protein] => 8-methyl-3-oxo-nonanoyl-ACP + acyl carrier protein + Carbon dioxide in the cytosol. 6-methyl-heptanoyl-ACPmalonyl-[acyl-carrier-protein] C-acyltransferase (decarboxylating) (EC 2.3.1.41), encoded by KQW_RS0101605 and KQW_RS0101630. MetaNetX MNXR47570.
- 8-methyl-3-oxo-nonanoyl-ACP + proton + Nicotinamide adenine dinucleotide phosphate - reduced <=> 8-methyl-3-hydroxy-nonanoyl-ACP + Nicotinamide adenine dinucleotide phosphate in the cytosol. 8-methyl-3-oxo-nonanoyl-ACPNADP+ oxidoreductase (EC 1.1.1.100), encoded by KQW_RS0101625. MetaNetX MNXR27692.
- 8-methyl-nonanoyl-ACP + proton + Malonyl-[acyl-carrier protein] => 10-methyl-3-oxo-undecanoyl-ACP + acyl carrier protein + Carbon dioxide in the cytosol. 8-methyl-nonanoyl-ACPmalonyl-[acyl-carrier-protein] C-acyltransferase (decarboxylating) (EC 2.3.1.41), encoded by KQW_RS0101605 and KQW_RS0101630. MetaNetX MNXR47571.
- 10-methyl-3-oxo-undecanoyl-ACP + proton + Nicotinamide adenine dinucleotide phosphate - reduced <=> 10-methyl-3-hydroxy-undecanoyl-ACP + Nicotinamide adenine dinucleotide phosphate in the cytosol. 10-methyl-3-oxo-undecanoyl-ACPNADP+ oxidoreductase (EC 1.1.1.100), encoded by KQW_RS0101625. MetaNetX MNXR27696.
- Acetyl-ACP + proton + Malonyl-[acyl-carrier protein] => acyl carrier protein + Acetoacetyl-ACP + Carbon dioxide in the cytosol. beta-ketoacyl-ACP synthase (EC 2.3.1.41), encoded by KQW_RS0101605 and KQW_RS0101630. MetaNetX MNXR83172.
- Acetoacetyl-ACP + proton + Nicotinamide adenine dinucleotide phosphate - reduced <=> (3R)-3-Hydroxyacyl-[acyl-carrier protein] + Nicotinamide adenine dinucleotide phosphate in the cytosol. 3-oxoacyl-[acyl-carrier-protein] reductase (n-C4:0) (EC 1.1.1.100), encoded by KQW_RS0101625. MetaNetX MNXR74285.
- (3R)-3-Hydroxyacyl-[acyl-carrier protein] => But-2-enoyl-[acyl-carrier protein] + Water in the cytosol. 3-hydroxyacyl-[acyl-carrier-protein] dehydratase (n-C4:0) (EC 4.2.1.59), no gene assigned. MetaNetX MNXR71008.
- But-2-enoyl-[acyl-carrier protein] + proton + Nicotinamide adenine dinucleotide - reduced => Butyryl-ACP (n-C4:0ACP) + Nicotinamide adenine dinucleotide in the cytosol. enoyl-[acyl-carrier-protein] reductase (NADH) (n-C4:0) (EC 1.3.1.9), no gene assigned.
- Butyryl-ACP (n-C4:0ACP) + proton + Malonyl-[acyl-carrier protein] => 3-Oxohexanoyl-[acyl-carrier protein] + acyl carrier protein + Carbon dioxide in the cytosol. 3-oxoacyl-[acyl-carrier-protein] synthase (n-C6:0) (EC 2.3.1.41), encoded by KQW_RS0101630 and KQW_RS0101605. MetaNetX MNXR81385.
- 3-Oxohexanoyl-[acyl-carrier protein] + proton + Nicotinamide adenine dinucleotide phosphate - reduced <=> (R)-3-Hydroxyhexanoyl-[acyl-carrier protein] + Nicotinamide adenine dinucleotide phosphate in the cytosol. 3-oxoacyl-[acyl-carrier-protein] reductase (n-C6:0) (EC 1.1.1.100), encoded by KQW_RS0101625. MetaNetX MNXR68190.
- (R)-3-Hydroxyhexanoyl-[acyl-carrier protein] => Water + trans-Hex-2-enoyl-[acyl-carrier protein] in the cytosol. 3-hydroxyacyl-[acyl-carrier-protein] dehydratase (n-C6:0) (EC 4.2.1.59), no gene assigned. MetaNetX MNXR68177.
- proton + Nicotinamide adenine dinucleotide - reduced + trans-Hex-2-enoyl-[acyl-carrier protein] => Hexanoyl-ACP (n-C6:0ACP) + Nicotinamide adenine dinucleotide in the cytosol. enoyl-[acyl-carrier-protein] reductase (NADH) (n-C6:0) (EC 1.3.1.9), no gene assigned. MetaNetX MNXR68780.
- proton + Hexanoyl-ACP (n-C6:0ACP) + Malonyl-[acyl-carrier protein] => 3-Oxooctanoyl-[acyl-carrier protein] + acyl carrier protein + Carbon dioxide in the cytosol. 3-oxoacyl-[acyl-carrier-protein] synthase (n-C8:0) (EC 2.3.1.41), encoded by KQW_RS0101605 and KQW_RS0101630. MetaNetX MNXR81386.
- 3-Oxooctanoyl-[acyl-carrier protein] + proton + Nicotinamide adenine dinucleotide phosphate - reduced <=> (R)-3-Hydroxyoctanoyl-[acyl-carrier protein] + Nicotinamide adenine dinucleotide phosphate in the cytosol. 3-oxoacyl-[acyl-carrier-protein] reductase (n-C8:0) (EC 1.1.1.100), encoded by KQW_RS0101625. MetaNetX MNXR68191.
- (R)-3-Hydroxyoctanoyl-[acyl-carrier protein] => Water + trans-Oct-2-enoyl-[acyl-carrier protein] in the cytosol. 3-hydroxyacyl-[acyl-carrier-protein] dehydratase (n-C8:0) (EC 4.2.1.59), no gene assigned. MetaNetX MNXR68178.
- proton + Nicotinamide adenine dinucleotide - reduced + trans-Oct-2-enoyl-[acyl-carrier protein] => Nicotinamide adenine dinucleotide + Octanoyl-ACP (n-C8:0ACP) in the cytosol. enoyl-[acyl-carrier-protein] reductase (NADH) (n-C8:0) (EC 1.3.1.9), no gene assigned. MetaNetX MNXR68782.
- proton + Malonyl-[acyl-carrier protein] + Octanoyl-ACP (n-C8:0ACP) => 3-Oxodecanoyl-[acyl-carrier protein] + acyl carrier protein + Carbon dioxide in the cytosol. 3-oxoacyl-[acyl-carrier-protein] synthase (n-C10:0) (EC 2.3.1.41), encoded by KQW_RS0101630 and KQW_RS0101605. MetaNetX MNXR81380.
- 3-Oxodecanoyl-[acyl-carrier protein] + proton + Nicotinamide adenine dinucleotide phosphate - reduced <=> (R)-3-Hydroxydecanoyl-[acyl-carrier protein] + Nicotinamide adenine dinucleotide phosphate in the cytosol. 3-oxoacyl-[acyl-carrier-protein] reductase (n-C10:0) (EC 1.1.1.100), encoded by KQW_RS0101625. MetaNetX MNXR68183.
- (R)-3-Hydroxydecanoyl-[acyl-carrier protein] => Water + trans-Dec-2-enoyl-[acyl-carrier protein] in the cytosol. 3-hydroxyacyl-[acyl-carrier-protein] dehydratase (n-C10:0) (EC 4.2.1.59), no gene assigned. MetaNetX MNXR68167.
- proton + Nicotinamide adenine dinucleotide - reduced + trans-Dec-2-enoyl-[acyl-carrier protein] => Decanoyl-ACP (n-C10:0ACP) + Nicotinamide adenine dinucleotide in the cytosol. enoyl-[acyl-carrier-protein] reductase (NADH) (n-C10:0) (EC 1.3.1.9), no gene assigned. MetaNetX MNXR68768.
- Decanoyl-ACP (n-C10:0ACP) + proton + Malonyl-[acyl-carrier protein] => 3-Oxododecanoyl-[acyl-carrier protein] + acyl carrier protein + Carbon dioxide in the cytosol. 3-oxoacyl-[acyl-carrier-protein] synthase (n-C12:0) (EC 2.3.1.41), encoded by KQW_RS0101605 and KQW_RS0101630. MetaNetX MNXR81381.
- 3-Oxododecanoyl-[acyl-carrier protein] + proton + Nicotinamide adenine dinucleotide phosphate - reduced <=> (R)-3-Hydroxydodecanoyl-[acyl-carrier protein] + Nicotinamide adenine dinucleotide phosphate in the cytosol. 3-oxoacyl-[acyl-carrier-protein] reductase (n-C12:0) (EC 1.1.1.100), encoded by KQW_RS0101625. MetaNetX MNXR68184.
- (R)-3-Hydroxydodecanoyl-[acyl-carrier protein] => Water + trans-Dodec-2-enoyl-[acyl-carrier protein] in the cytosol. 3-hydroxyacyl-[acyl-carrier-protein] dehydratase (n-C12:0) (EC 4.2.1.59), no gene assigned. MetaNetX MNXR68168.
- proton + Nicotinamide adenine dinucleotide - reduced + trans-Dodec-2-enoyl-[acyl-carrier protein] => Dodecanoyl-ACP (n-C12:0ACP) + Nicotinamide adenine dinucleotide in the cytosol. enoyl-[acyl-carrier-protein] reductase (NADH) (n-C12:0) (EC 1.3.1.9), no gene assigned. MetaNetX MNXR68770.
- Dodecanoyl-ACP (n-C12:0ACP) + proton + Malonyl-[acyl-carrier protein] => 3-Oxotetradecanoyl-[acyl-carrier protein] + acyl carrier protein + Carbon dioxide in the cytosol. 3-oxoacyl-[acyl-carrier-protein] synthase (n-C14:0) (EC 2.3.1.41), encoded by KQW_RS0101630 and KQW_RS0101605. MetaNetX MNXR81382.
- 3-Oxotetradecanoyl-[acyl-carrier protein] + proton + Nicotinamide adenine dinucleotide phosphate - reduced <=> (R)-3-Hydroxytetradecanoyl-[acyl-carrier protein] + Nicotinamide adenine dinucleotide phosphate in the cytosol. 3-oxoacyl-[acyl-carrier-protein] reductase (n-C14:0) (EC 1.1.1.100), encoded by KQW_RS0101625. MetaNetX MNXR68185.
- (R)-3-Hydroxytetradecanoyl-[acyl-carrier protein] => Water + trans-Tetradec-2-enoyl-[acyl-carrier protein] in the cytosol. 3-hydroxyacyl-[acyl-carrier-protein] dehydratase (n-C14:0) (EC 4.2.1.59), no gene assigned. MetaNetX MNXR68170.
- proton + Nicotinamide adenine dinucleotide - reduced + trans-Tetradec-2-enoyl-[acyl-carrier protein] => Myristoyl-ACP (n-C14:0ACP) + Nicotinamide adenine dinucleotide in the cytosol. enoyl-[acyl-carrier-protein] reductase (NADH) (n-C14:0) (EC 1.3.1.9), no gene assigned. MetaNetX MNXR68773.
- proton + Malonyl-[acyl-carrier protein] + Myristoyl-ACP (n-C14:0ACP) => 3-Oxohexadecanoyl-[acyl-carrier protein] + acyl carrier protein + Carbon dioxide in the cytosol. 3-oxoacyl-[acyl-carrier-protein] synthase (n-C16:0) (EC 2.3.1.41), encoded by KQW_RS0101605 and KQW_RS0101630. MetaNetX MNXR81383.
- 3-Oxohexadecanoyl-[acyl-carrier protein] + proton + Nicotinamide adenine dinucleotide phosphate - reduced <=> R-3-hydroxypalmitoyl-[acyl-carrier protein] + Nicotinamide adenine dinucleotide phosphate in the cytosol. 3-oxoacyl-[acyl-carrier-protein] reductase (n-C16:0) (EC 1.1.1.100), encoded by KQW_RS0101625. MetaNetX MNXR68186.
- R-3-hydroxypalmitoyl-[acyl-carrier protein] => Water + trans-Hexadec-2-enoyl-[acyl-carrier protein] in the cytosol. 3-hydroxyacyl-[acyl-carrier-protein] dehydratase (n-C16:0) (EC 4.2.1.59), no gene assigned. MetaNetX MNXR68172.
- proton + Nicotinamide adenine dinucleotide - reduced + trans-Hexadec-2-enoyl-[acyl-carrier protein] => Nicotinamide adenine dinucleotide + Palmitoyl-ACP (n-C16:0ACP) in the cytosol. enoyl-[acyl-carrier-protein] reductase (NADH) (n-C16:0) (EC 1.3.1.9), no gene assigned. MetaNetX MNXR74372.
- proton + Malonyl-[acyl-carrier protein] + Palmitoyl-ACP (n-C16:0ACP) => 3-Oxooctadecanoyl-[acyl-carrier protein] + acyl carrier protein + Carbon dioxide in the cytosol. 3-oxoacyl-[acyl-carrier-protein] synthase (n-C18:0) (EC 2.3.1.41), encoded by KQW_RS0101605 and KQW_RS0101630. MetaNetX MNXR79893.
- 3-Oxooctadecanoyl-[acyl-carrier protein] + proton + Nicotinamide adenine dinucleotide phosphate - reduced <=> (R)-3-Hydroxyoctadecanoyl-[acyl-carrier protein] + Nicotinamide adenine dinucleotide phosphate in the cytosol. 3-oxoacyl-[acyl-carrier-protein] reductase (n-C18:0) (EC 1.1.1.100), encoded by KQW_RS0101625. MetaNetX MNXR27735.
- (R)-3-Hydroxyoctadecanoyl-[acyl-carrier protein] => Water + trans-octadec-2-enoyl-[acyl-carrier protein] in the cytosol. 3-hydroxyacyl-[acyl-carrier-protein] dehydratase (n-C18:0) (EC 4.2.1.59), no gene assigned. MetaNetX MNXR27736.
- proton + Nicotinamide adenine dinucleotide - reduced + trans-octadec-2-enoyl-[acyl-carrier protein] => Nicotinamide adenine dinucleotide + Octadecanoyl-ACP (n-C18:0ACP) in the cytosol. enoyl-[acyl-carrier-protein] reductase (NADH) (n-C18:0) (EC 1.3.1.9), no gene assigned. MetaNetX MNXR27738.

Genes: KQW_RS0101625, KQW_RS0101630, KQW_RS0101605

Subsystem: Fatty acid synthesis